Monoterpenoid biosynthesis in Listeria monocytogenes serotype 1/2a str. 10-4754
Subsystem of 1196167.3 (emmamglass/PATHGENN), a genome-scale metabolic model of Listeria monocytogenes serotype 1/2a str. 10-4754. It holds 3 reactions and 1 gene.
The model file names no subsystems; reactions are grouped by the subsystem or pathway that their identifiers have in BiGG, VMH, KEGG or MetaCyc, so a group may be only a fragment of its pathway.

reaction | equation | compartment | EC | gene rule | PMID
rxn01786_c: (-)-Limonene,NADPH:oxygen oxidoreductase (6-hydroxylating) | NADPH + O2 + H+ + Limonene → (-)-trans-Carveol + H2O + NADP | cytosol | 1.14.13.48 | ag:AAC25032 | -
rxn19263_c: Carveol Dehydrogenase | NADP + (-)-trans-Carveol ⇌ Carvol + NADPH + H+ | cytosol | 1.1.1.243 | ag:AAC25032 | -
rxn01788_c: (-)-Limonene,NADPH:oxygen oxidoreductase (7-hydroxylating) | NADPH + O2 + H+ + Limonene → Perillyl alcohol + H2O + NADP | cytosol | 1.14.13.49 | ag:AAC25032 | -